One subsystem of Model Exported from COBRA Toolbox (emilpaulitz/PCM), a genome-scale metabolic model of Arabidopsis thaliana: 4 reactions and 1 gene.

reaction | equation | compartment | EC | gene rule | PMID
PRAM_GAR lygase | Adenosine 5-triphosphate + Glycine + 5-phospho-beta-D-ribosylaminium => Adenosine 5-diphosphate + Orthophosphate + H+, proton + 5-phosphoribosylglycineamide | chloroplast | 6.3.4.13 | - | -
5-phosphoribosylamine:diphosphate phospho-alpha-D-ribosyltransferase (glutamate-amidating) | Diphosphate, Pyrophosphate + Glutamate + 5-phospho-beta-D-ribosylaminium <=> H2O, water + Glutamine + 5-Phosphoribosyl 1-pyrophosphate | chloroplast | 2.4.2.14 | LOC100836433 | -
FGAM_L-glutamate amido-ligase | H2O, water + Adenosine 5-triphosphate + Glutamine + 5-phosphoribosyl-formylglycinamide => Adenosine 5-diphosphate + Orthophosphate + Glutamate + H+, proton + 5-phosphoribosyl-N-formyl glycineamidine | chloroplast | 6.3.5.3 | - | -
2-Formamido-5-phospo-ribosyl acetamide cyclo-ligase | Adenosine 5-triphosphate + 5-phosphoribosyl-N-formyl glycineamidine => Adenosine 5-diphosphate + Orthophosphate + H+, proton + 5-Aminoimidazole ribonucleotide | chloroplast | 6.3.3.1 | - | -

Subsystem: MetaCyc:5-aminoimidazole ribonucleotide biosynthesis I